Arginine and proline metabolism in Prevotella sp. CAG:924 (metagenomic species pangenome msp_0519)
Subsystem of Gut microbiome atlas model msp_0519, a genome-scale metabolic model of Prevotella sp. CAG:924 (metagenomic species pangenome msp_0519). It holds 19 reactions.
The model file names no subsystems; reactions are grouped by the subsystem or pathway that their identifiers have in BiGG, VMH, KEGG or MetaCyc, so a group may be only a fragment of its pathway.

reaction | equation | compartment | EC | gene rule | PMID
rxn00405: L-Arginine carboxy-lyase | L-Arginine + H+ -> CO2 + Agmatine | cytosol | 4.1.1.19 | - | -
rxn01029: Agmatine iminohydrolase | H2O + Agmatine -> NH3 + N-Carbamoylputrescine | cytosol | 3.5.3.12 | - | -
rxn00853: N-Carbamoylputrescine amidohydrolase | H2O + 2 H+ + N-Carbamoylputrescine -> CO2 + NH3 + Putrescine | cytosol | 3.5.1.53 | - | -
rxn00855: Acetyl-CoA:alkane-alpha,omega-diamine N-acetyltransferase | Acetyl-CoA + Putrescine -> CoA + H+ + N-Acetylputrescine | cytosol | 2.3.1.57 | - | -
rxn00856: putrescine:2-oxoglutarate aminotransferase | 2-Oxoglutarate + Putrescine <-> L-Glutamate + 4-Aminobutanal | cytosol | 2.6.1.29, 2.6.1.82 | - | -
rxn00179: ATP:L-glutamate 5-phosphotransferase | ATP + L-Glutamate + H+ <-> ADP + L-Glutamyl 5-phosphate | cytosol | 2.7.2.11 | - | -
rxn02373: L-Glutamate-5-semialdehyde:NADP+ 5-oxidoreductase (phosphorylationg) | NADP + Phosphate + L-Glutamate5-semialdehyde <-> NADPH + L-Glutamyl 5-phosphate | cytosol | 1.2.1.41 | - | -
rxn01637: N2-Acetyl-L-ornithine:2-oxoglutarate aminotransferase | 2-Oxoglutarate + N-Acetylornithine <-> L-Glutamate + 2-Acetamido-5-oxopentanoate | cytosol | 2.6.1.11 | - | -
rxn02465: N-Acetyl-L-glutamate-5-semialdehyde:NADP+ 5-oxidoreductase | NADP + Phosphate + 2-Acetamido-5-oxopentanoate <-> NADPH + n-acetylglutamyl-phosphate | cytosol | 1.2.1.38 | - | -
rxn01917: ATP:N-acetyl-L-glutamate 5-phosphotransferase | ATP + H+ + N-Acetyl-L-glutamate <-> ADP + n-acetylglutamyl-phosphate | cytosol | 2.7.2.8 | - | -
rxn01459: 4-Aminobutyraldehyde:NAD+ oxidoreductase | H2O + NADP + 4-Aminobutanal -> NADPH + 2 H+ + GABA | cytosol | 1.2.1.3 | - | -
rxn01851: 4-aminobutanal:NAD+ 1-oxidoreductase | H2O + NAD + 4-Aminobutanal -> NADH + 2 H+ + GABA | cytosol | 1.2.1.19, 1.2.1.3 | - | -
rxn00469: N2-Acetyl-L-ornithine amidohydrolase | H2O + N-Acetylornithine -> Acetate + Ornithine | cytosol | 3.5.1.14, 3.5.1.16 | - | -
rxn00929: L-Proline:NAD+ 5-oxidoreductase | NAD + L-Proline <-> NADH + H+ + 1-Pyrroline-5-carboxylate | cytosol | 1.5.1.2 | - | -
rxn00931: L-Proline:NADP+ 5-oxidoreductase | NADP + L-Proline <-> NADPH + H+ + 1-Pyrroline-5-carboxylate | cytosol | 1.5.1.2 | - | -
rxn02356: trans-4-Hydroxy-L-proline:NAD+ 5-oxidoreductase | NAD + trans-4-Hydroxy-L-proline <-> NADH + H+ + 3-Hydroxy-L-1-pyrroline-5-carboxylate | cytosol | 1.5.1.2, 1.5.1.12 | - | -
rxn02358: trans-4-Hydroxy-L-proline:NADP+ 5-oxidoreductase | NADP + trans-4-Hydroxy-L-proline <-> NADPH + H+ + 3-Hydroxy-L-1-pyrroline-5-carboxylate | cytosol | 1.5.1.2, 1.5.1.12 | - | -
rxn03423: N4-Acetylaminobutanal:NAD+ oxidoreductase | H2O + NAD + N4-Acetylaminobutanal -> NADH + 2 H+ + 4-Acetamidobutanoate | cytosol | 1.2.1.3 | - | -
rxn14372: carbamoyl-phosphate:N2-succinyl-L-ornithine carbamoyltransferase | Carbamoylphosphate + N2-Succinyl-L-ornithine <-> Phosphate + N-Succinyl-L-citrulline | cytosol | 2.1.3.11 | - | -